PWY-2582, PWY-6544 in an organism or community that the file does not name
Subsystem of Generated from BioCyc Pathway/Genome Database (bernardnguyen/RetSynth), a genome-scale metabolic model of an organism or community that the file does not name. It holds 13 reactions and 5 genes.

1. Campest-4-en-3-one,NADPH:brassinosteroid C22alpha-hydroxylase, EC 1.14.13.-
   H+ + campest-4-en-3-one + oxygen + NADPH -> (22alpha)-hydroxy-campest-4-en-3-one + H2O + NADP+  (CCO-CYTOSOL)
   Genes: AT3G50660

2. 22alpha-Hydroxy-campest-4-en-3-one,NADPH:steroid 5alpha-reductase, EC 1.3.1.-
   H+ + (22alpha)-hydroxy-campest-4-en-3-one + NADPH -> (22S,24R)-22-hydroxy-5alpha-ergostan-3-one + NADP+  (CCO-CYTOSOL)
   Genes: AT2G38050

3. rxn07304, EC 1.1.-.-
   (22S,24R)-22-hydroxy-5alpha-ergostan-3-one + a reduced electron acceptor -> 6-deoxocathasterone + an oxidized electron acceptor  (CCO-CYTOSOL)

4. R07789
   (22R,23R)-22,23-dihydroxycampesterol + an oxidized electron acceptor -> (22R,23R)-22,23-dihydroxy-campest-4-en-3-one + a reduced electron acceptor  (CCO-CYTOSOL)

5. R07790, EC 1.1.-.-
   (22R,23R)-22,23-dihydroxy-campest-4-en-3-one + a reduced electron acceptor -> 3-dehydro-6-deoxoteasterone + an oxidized electron acceptor  (CCO-CYTOSOL)

6. 22alpha-Hydroxy-campesterol:3-oxosteroid
   (22alpha)-hydroxy-campesterol + an oxidized electron acceptor -> (22alpha)-hydroxy-campest-4-en-3-one + a reduced electron acceptor  (CCO-CYTOSOL)
   Genes: SAX1

7. 22alpha-hydroxy-campest-4-en-3-one,NADPH:oxygen oxidoreductase (C-23-hydroxylating), EC 1.14.13.-
   H+ + (22alpha)-hydroxy-campest-4-en-3-one + NADPH + oxygen -> (22R,23R)-22,23-dihydroxy-campest-4-en-3-one + NADP+ + H2O  (CCO-CYTOSOL)
   Genes: (AT3G13730) or (AT4G36380)

8. R07788
   a reduced electron acceptor + (22S,24R)-22-hydroxy-5alpha-ergostan-3-one -> 3-epi-6-deoxocathasterone + an oxidized electron acceptor  (CCO-CYTOSOL)

9. rxn11688, EC 1.14.13.-
   H+ + 3-epi-6-deoxocathasterone + NADPH + oxygen -> 6-deoxotyphasterol + NADP+ + H2O  (CCO-CYTOSOL)
   Genes: (AT3G13730) or (AT4G36380)

10. rxn11687, EC 1.14.13.112
   (22S,24R)-22-hydroxy-5alpha-ergostan-3-one + oxygen + NADPH + H+ -> 3-dehydro-6-deoxoteasterone + NADP+ + H2O  (CCO-CYTOSOL)
   Genes: (AT3G13730) or (AT4G36380)

11. 5alpha-Campestan-3-one,NADPH:brassinosteroid C22alpha-hydroxylase, EC 1.14.13.-
   H+ + (5alpha)-campestan-3-one + oxygen + NADPH -> (22S,24R)-22-hydroxy-5alpha-ergostan-3-one + H2O + NADP+  (CCO-CYTOSOL)
   Genes: AT3G50660

12. Campesterol,NADPH:brassinosteroid C22alpha-hydroxylase, EC 1.14.13.-
   H+ + campesterol + oxygen + NADPH -> (22alpha)-hydroxy-campesterol + H2O + NADP+  (CCO-CYTOSOL)
   Genes: AT3G50660

13. 22alpha-hydroxy-campesterol,NADPH:oxygen oxidoreductase (C-23-hydroxylating), EC 1.14.13.-
   H+ + (22alpha)-hydroxy-campesterol + NADPH + oxygen -> (22R,23R)-22,23-dihydroxycampesterol + NADP+ + H2O  (CCO-CYTOSOL)
   Genes: (AT3G13730) or (AT4G36380)